One subsystem of P1_C6 (Mvgnu/glyclact), a genome-scale metabolic model of an organism or community that the file does not name: 5 reactions and 9 genes.
The model file names no subsystems; reactions are grouped by the subsystem or pathway that their identifiers have in BiGG, VMH, KEGG or MetaCyc, so a group may be only a fragment of its pathway.

1. Acyl-CoA dehydrogenase (butanoyl-CoA), EC 1.3.1.44, 1.3.1.9, 1.3.99.2
   Crotonoyl-CoA + H+ + NADH → Butanoyl-CoA + NAD+  (cytosol)
   Genes: BHEGOBKO_01440 or BHEGOBKO_01888 or BHEGOBKO_02675 or BHEGOBKO_03060 or BHEGOBKO_03061
   KEGG R01171; MetaNetX MNXR95305

2. Acyl-CoA dehydrogenase (hexanoyl-CoA), EC 1.3.1.44
   H+ + Trans-Hex-2-enoyl-CoA + NADH ⇌ Hexanoyl-CoA (n-C6:0CoA) + NAD+  (cytosol)
   Genes: BHEGOBKO_03060 or BHEGOBKO_03061
   MetaNetX MNXR95308

3. Acyl-CoA dehydrogenase (octanoyl-CoA), EC 1.3.99.3
   NAD+ + Octanoyl-CoA (n-C8:0CoA) ⇌ H+ + NADH + Trans-Oct-2-enoyl-CoA  (cytosol)
   Genes: BHEGOBKO_03060 or BHEGOBKO_03061
   MetaNetX MNXR95310

4. Fatty acid  CoA ligase  tetradecanoate
   ATP + CoA + Tetradecanoate (n-C14:0) → AMP + Diphosphate + Tetradecanoyl-CoA (n-C14:0CoA)  (cytosol)
   Genes: BHEGOBKO_03919 or BHEGOBKO_04537 or BHEGOBKO_04560 or BHEGOBKO_04812
   MetaNetX MNXR99145

5. Acyl-CoA dehydrogenase (tetradecanoyl-CoA), EC 1.3.99.3
   NAD+ + Tetradecanoyl-CoA (n-C14:0CoA) ⇌ H+ + NADH + Trans-Tetradec-2-enoyl-CoA  (cytosol)
   Genes: BHEGOBKO_03060 or BHEGOBKO_03061
   MetaNetX MNXR95315

Subsystem: Fatty Acid Degradation